Alcanivorax-pacificus (paromita98/RECONSTRUCTION-OF-GENOME-SCALE-METABOLIC-MODEL): mevalonate pathway II (archaea)
Organism: Isoalcanivorax pacificus
5 reactions and 6 genes.

- 2 Acetyl-CoA ⇌ CoA + Acetoacetyl-CoA in the cytosol. Acetyl-CoA:acetyl-CoA C-acetyltransferase (EC 2.3.1.16, 2.3.1.9), encoded by NZ_CP004387_1_1227813_1226635 or NZ_CP004387_1_124381_123227 or NZ_CP004387_1_2464386_2463169 or NZ_CP004387_1_2850928_2852100 or NZ_CP004387_1_2972515_2971325.
- Isopentenyldiphosphate ⇌ DMAPP in the cytosol. Isopentenyl-diphosphate delta3-delta2-isomerase (EC 5.3.3.2), no gene assigned.
- Acetyl-CoA + Butyryl-CoA ⇌ CoA + 3-Oxohexanoyl-CoA in the cytosol. butanoyl-CoA:acetyl-CoA C-butanoyltransferase (EC 2.3.1.16), no gene assigned.
- 2 H+ + 2 NADPH + HMG-CoA → 2 NADP + CoA + Mevalonic acid in the cytosol. (R)-Mevalonate:NADP+ oxidoreductase (CoA acylating) (EC 1.1.1.34), encoded by NZ_CP004387_1_129575_130849.
- Isopentenyl phosphate ⇌ DMAP in the cytosol. Isopentenyl phosphate isomerase (EC 5.3.3.2), no gene assigned.

Genes: NZ_CP004387_1_1227813_1226635, NZ_CP004387_1_124381_123227, NZ_CP004387_1_2464386_2463169, NZ_CP004387_1_2850928_2852100, NZ_CP004387_1_2972515_2971325, NZ_CP004387_1_129575_130849